Carnobacterium_maltaromaticum_A41_bc85__testmultiplegenomes.RAST.fbamodel (TheMEMOLab/SalmonMicrobialGenomeAtlas_SMGA): Peptidoglycan biosynthesis
Organism: Carnobacterium maltaromaticum
7 reactions and 8 genes.
The model file names no subsystems; reactions are grouped by the subsystem or pathway that their identifiers have in BiGG, VMH, KEGG or MetaCyc, so a group may be only a fragment of its pathway.

- ATP + Ala-Ala + UDP-N-acetylmuramoyl-L-alanyl-gamma-D-glutamyl-L-lysine -> ADP + Phosphate + H+ + UDPMurAc(oyl-L-Ala-D-gamma-Glu-L-Lys-D-Ala-D-Ala) in the cytosol_0. UDP-N-acetylmuramoyl-L-alanyl-D-glutamyl-L-lysine:alanyl-D-alanine (EC 6.3.2.10), encoded by Carnobacterium_maltaromaticum_A41_bc85__testmultiplegenomes.RAST.CDS.735 or Carnobacterium_maltaromaticum_A41_bc85__testmultiplegenomes.RAST.CDS.734.
- Undecaprenylphosphate + UDPMurAc(oyl-L-Ala-D-gamma-Glu-L-Lys-D-Ala-D-Ala) <-> UMP + MurAc(oyl-L-Ala-D-gamma-Glu-L-Lys-D-Ala-D-Ala)-diphospho- undecaprenol in the cytosol_0. UDPMurAcoyl L Ala D gamma Glu L Lys D Ala D Ala undecaprenyl phosphate phospho N acetylmuramoyl pentapeptide transferase (EC 2.7.8.13), encoded by Carnobacterium_maltaromaticum_A41_bc85__testmultiplegenomes.RAST.CDS.1410 or Carnobacterium_maltaromaticum_A41_bc85__testmultiplegenomes.RAST.CDS.1411.
- Undecaprenylphosphate + UDP-N-acetylmuramoyl-L-alanyl-D-glutamyl-6-carboxy-L-lysyl-D-alanyl- D-alanine <-> UMP + Undecaprenyl-diphospho-N-acetylmuramoyl-L-alanyl-D-glutamyl-meso-2-6-diaminopimeloyl-D-alanyl-D-alanine in the cytosol_0. UDP N acetylmuramoyl L alanyl gamma D glutamyl meso 2 6 diaminopimeloyl D alanyl D alanine undecaprenyl phosphate phospho N acetylmuramoyl pentapeptide transferase (EC 2.7.8.13), encoded by Carnobacterium_maltaromaticum_A41_bc85__testmultiplegenomes.RAST.CDS.1411 or Carnobacterium_maltaromaticum_A41_bc85__testmultiplegenomes.RAST.CDS.1410.
- UDP-N-acetylglucosamine + Undecaprenyl-diphospho-N-acetylmuramoyl-L-alanyl-D-glutamyl-meso-2-6-diaminopimeloyl-D-alanyl-D-alanine <-> UDP + Undecaprenyl-diphospho-N-acetylmuramoyl--N-acetylglucosamine-L-ala-D-glu-meso-2-6-diaminopimeloyl-D-ala-D-ala in the cytosol_0. UDP N acetyl D glucosamine undecaprenyl diphospho N acetylmuramoyl L alanyl gamma D glutamyl meso 2 6 diaminopimeloyl D alanyl D alanine 4 beta N acetylglucosaminlytransferase (EC 2.4.1.227), encoded by Carnobacterium_maltaromaticum_A41_bc85__testmultiplegenomes.RAST.CDS.1414 or Carnobacterium_maltaromaticum_A41_bc85__testmultiplegenomes.RAST.CDS.1415.
- UDP-N-acetylglucosamine + MurAc(oyl-L-Ala-D-gamma-Glu-L-Lys-D-Ala-D-Ala)-diphospho- undecaprenol <-> UDP + Undecaprenyl-diphospho-N-acetylmuramoyl-(N-acetylglucosamine)-L-alanyl-gamma-D-glutamyl-L-lysyl-D-alanyl-D-alanine in the cytosol_0. UDP N acetyl D glucosamine N acetyl alpha D muramyloyl L Ala gamma D Glu L Lys D Ala D Ala diphosphoundecaprenol 4 beta N acetylglucosaminlytransferase (EC 2.4.1.227), encoded by Carnobacterium_maltaromaticum_A41_bc85__testmultiplegenomes.RAST.CDS.1415 or Carnobacterium_maltaromaticum_A41_bc85__testmultiplegenomes.RAST.CDS.1414.
- ATP + NH3 + Undecaprenyl-diphospho-N-acetylmuramoyl-(N-acetylglucosamine)-L-alanyl-gamma-D-glutamyl-L-lysyl-D-alanyl-D-alanine -> ADP + Phosphate + H+ + Undecaprenyl-diphospho-N-acetylmuramoyl-(N-acetylglucosamine)-L-alanyl-D-isoglutaminyl-L-lysyl-D-alanyl-D-alanine in the cytosol_0. Undecaprenyl diphospho N acetylmuramoyl N acetylglucosamine L alanyl gamma D glutamyl L lysyl D alanyl D alanine ammonia ligase ADP forming (EC 6.3.5.-), encoded by Carnobacterium_maltaromaticum_A41_bc85__testmultiplegenomes.RAST.CDS.2404.
- H2O + Bactoprenyl diphosphate -> Phosphate + 2 H+ + Undecaprenylphosphate in the cytosol_0. Undecaprenyl-diphosphate phosphohydrolase (EC 3.6.1.27), encoded by Carnobacterium_maltaromaticum_A41_bc85__testmultiplegenomes.RAST.CDS.852.

Genes: Carnobacterium_maltaromaticum_A41_bc85__testmultiplegenomes.RAST.CDS.1414, Carnobacterium_maltaromaticum_A41_bc85__testmultiplegenomes.RAST.CDS.1415, Carnobacterium_maltaromaticum_A41_bc85__testmultiplegenomes.RAST.CDS.1410, Carnobacterium_maltaromaticum_A41_bc85__testmultiplegenomes.RAST.CDS.1411, Carnobacterium_maltaromaticum_A41_bc85__testmultiplegenomes.RAST.CDS.2404, Carnobacterium_maltaromaticum_A41_bc85__testmultiplegenomes.RAST.CDS.735, Carnobacterium_maltaromaticum_A41_bc85__testmultiplegenomes.RAST.CDS.734, Carnobacterium_maltaromaticum_A41_bc85__testmultiplegenomes.RAST.CDS.852